Reactions with no subsystem in an organism or community that the file does not name
Subsystem of SRR9205943.asm1 (Gibbons-Lab/2021_microbiome_course_data), a genome-scale metabolic model of an organism or community that the file does not name. It holds 46 reactions and 35 genes.

- NADH + Phenylacetaldehyde <=> NAD+ + Phenylethyl alcohol in the cytosol. Aryl alcohol dehydrogenase, encoded by k141_394_3.
- 3'-Phosphoadenylylselenate + Reduced thioredoxin => 2 H+ + Adenosine 3',5'-bisphosphate + Selenite + Oxidized thioredoxin in the cytosol. Phosphoadenylyl selenate reductase  thioredoxin, encoded by k141_104_26 or k141_641_10.
- 5-amino-1-(5-phospho-D-ribosyl)imidazole + S-Adenosyl-L-methionine => 4-Amino-2-methyl-5-phosphomethylpyrimidine + Carbon monoxide + 5'-Deoxyadenosine + Formate + H+ + L-Methionine in the cytosol. Phosphomethylpyrimidine synthase, encoded by k141_41_3.
- 4-Amino-2-methyl-5-phosphomethylpyrimidine + ATP => 2-Methyl-4-amino-5-hydroxymethylpyrimidine diphosphate + ADP + H+ in the cytosol. 4-amino-5-hydroxymethyl-2-methylpyrimidine 5-phosphotransferase (ATP), no gene assigned.
- 0.000223 10-Formyltetrahydrofolate + 0.513689 L-Alanine + 0.000223 S-Adenosyl-L-methionine + 0.295792 L-Arginine + 0.241055 L-Asparagine + 0.241055 L-Aspartate + 54.1248 ATP + 0.005205 Calcium + 0.005205 Chloride + 0.000576 CoA + 0.0001 Co2+ + 0.133508 CTP + 0.000709 Copper + 0.09158 L-Cysteine + 0.026166 DATP + 0.027017 DCTP + 0.027017 DGTP + 0.026166 DTTP + 0.000223 FAD + 0.006715 Fe2+ + 0.007808 Iron (Fe3+) + 0.26316 L-Glutamine + 0.26316 L-Glutamate + 0.612638 Glycine + 0.215096 GTP + 48.6015 H2O + 0.094738 L-Histidine + 0.290529 L-Isoleucine + 0.195193 Potassium + 0.450531 L-Leucine + 0.343161 L-Lysine + 0.153686 L-Methionine + 0.008675 Magnesium + 0.000223 5,10-Methylenetetrahydrofolate + 0.000691 Manganese + 0.0001 Menaquinol 8 + 0.001831 NAD+ + 0.000447 NADP+ + 0.185265 L-Phenylalanine + 0.221055 L-Proline + 0.000223 Pyridoxal 5'-phosphate + 0.000223 Riboflavin C17H20N4O6 + 0.215792 L-Serine + 0.004338 Sulfate + 0.000223 5,6,7,8-Tetrahydrofolate + 0.000223 Thiamine diphosphate + 0.253687 L-Threonine + 0.056843 L-Tryptophan + 0.137896 L-Tyrosine + 0.1 Undecaprenyl-diphospho-N-acetylmuramoyl-(N-acetylglucosamine)-L-ala-D-glu-meso-2,6-diaminopimeloyl-D-ala-D-ala + 0.144104 UTP + 0.423162 L-Valine + 0.000341 Zinc => 53.95 ADP + 53.95 H+ + 53.9457 Phosphate + 0.773903 Diphosphate in the cytosol. Biomass reaction, no gene assigned.
- Chorismate + Ammonia => Anthranilate + H2O + Pyruvate in the cytosol. Anthranilate synthase (NH3), encoded by k141_483_1 and k141_483_2.
- 2 H+ + Pyruvate + Thiamine diphosphate => 2-(alpha-Hydroxyethyl)thiamine diphosphate + CO2 in the cytosol. Pyruvate acetaldehydetransferase (decarboxylating), encoded by k141_201_2 and k141_711_7.
- 2-(alpha-Hydroxyethyl)thiamine diphosphate + 2-Oxobutanoate => (S)-2-Aceto-2-hydroxybutanoate + H+ + Thiamine diphosphate in the cytosol. 2-aceto-2-hydroxybutanoate synthase, encoded by k141_201_2 and k141_711_7.
- 2-(alpha-Hydroxyethyl)thiamine diphosphate <=> Acetaldehyde + Thiamine diphosphate in the cytosol. PDC, no gene assigned.
- 2-(alpha-Hydroxyethyl)thiamine diphosphate + Pyruvate => (S)-2-Acetolactate + H+ + Thiamine diphosphate in the cytosol. Acetolactate synthase, encoded by k141_201_2 and k141_711_7.
- 2 H+ + NADH + Ammonia + Pyruvate => L-Alanine + H2O + NAD+ in the cytosol. L-alanine dehydrogenase, encoded by k141_721_3.
- L-Aspartate + H2O + O2 => Hydrogen peroxide + H+ + Ammonia + Oxaloacetate in the cytosol. L-aspartate oxidase (deaminating; oxaloacetate), encoded by k141_514_7.
- 2 Hydrogen peroxide => 2 H2O + O2 in the periplasm. Catalase  periplasm, encoded by k141_692_4.
- ATP + Ammonia + UTP => ADP + CTP + H+ + Phosphate in the cytosol. CTP synthase (NH3), encoded by k141_10_2.
- N2-Formyl-N1-(5-phospho-D-ribosyl)glycinamide + 2 H+ + 5,6,7,8-Tetrahydrofolate => N1-(5-Phospho-D-ribosyl)glycinamide + H2O + 5,10-Methenyltetrahydrofolate in the cytosol. FGFT, encoded by k141_220_11 or k141_619_30.
- Flavodoxin (oxidized) - obsolete + H+ + NADPH => Flavodoxin (reduced) - obsolete + NADP+ in the cytosol. Flavodoxin reductase (NADPH) (EC 1.19.1.1), encoded by k141_179_6 or k141_608_10.
- Fumarate + H+ + NADH => NAD+ + Succinate in the cytosol. Fumarate reductase NADH, encoded by k141_301_1.
- D-Galactose <=> Alpha D galactose in the cytosol. Aldose 1 epimerase, encoded by k141_9_5.
- Alpha D galactose + ATP => ADP + Alpha-D-Galactose 1-phosphate + H+ in the cytosol. Galactokinase, encoded by k141_9_3.
- ATP + L-Glutamate + Ammonia => ADP + L-Glutamine + Phosphate in the cytosol. Glutamine synthetase, encoded by k141_298_5 or k141_335_2.
- ATP + L-Glutamate + TRNA (Glu) => AMP + L-Glutamyl-tRNA(Glu) + Diphosphate in the cytosol. Glutamyl tRNA synthetase, encoded by k141_108_7.
- L-Histidinol + NAD+ => 2 H+ + L-Histidinal + NADH in the cytosol. Histidinol dehydrogenase, encoded by k141_581_6.
- H2O + L-Histidinal + NAD+ => H+ + L-Histidine + NADH in the cytosol. Histidinal dehydrogenase, encoded by k141_581_6.
- H2O + 4 Porphobilinogen => 4 H+ + Hydroxymethylbilane + 4 Ammonia in the cytosol. Hydroxymethylbilane synthase, no gene assigned.
- 2-C-methyl-D-erythritol 2,4-cyclodiphosphate + 2 Reduced ferredoxin + H+ => 2 Oxidized ferredoxin + 1-hydroxy-2-methyl-2-(E)-butenyl 4-diphosphate + H2O in the cytosol. 2C-methyl-D-erythritol 2,4 cyclodiphosphate dehydratase (FRDX), encoded by k141_343_2.
- Hydrogen peroxide + H+ + NADH => 2 H2O + NAD+ in the cytosol. NADH peroxidase (EC 1.11.1.1), encoded by k141_674_10 or (k141_699_3 and k141_699_4).
- H+ + NADH + O2 => Hydrogen peroxide + NAD+ in the cytosol. NADH oxidase (EC 1.6.3.1, 1.6.3.3), encoded by k141_674_10.
- H+ + O-Succinylbenzoyl-CoA => 1,4-Dihydroxy-2-naphthoyl-CoA + H2O in the cytosol. Naphthoate synthase a, encoded by k141_737_9.
- 1,4-Dihydroxy-2-naphthoyl-CoA + H2O => CoA + 1,4-Dihydroxy-2-naphthoate + H+ in the cytosol. Naphthoate synthase b, no gene assigned.
- NAD+ + O-Phospho-4-hydroxy-L-threonine => 2-Amino-3-oxo-4-phosphonooxybutyrate + H+ + NADH in the cytosol. Pyrodoxine-5-phosphate synthase a, encoded by k141_242_10.
- 2-Amino-3-oxo-4-phosphonooxybutyrate + H+ => 3-Amino-2-oxopropyl phosphate + CO2 in the cytosol. Pyrodoxine-5-phosphate synthase b, no gene assigned.
- 3-Amino-2-oxopropyl phosphate + 1-deoxy-D-xylulose 5-phosphate <=> 2 H2O + H+ + Pyridoxine 5'-phosphate + Phosphate in the cytosol. Pyrodoxine-5-phosphate synthase c, encoded by k141_600_18.
- Farnesyl diphosphate + 4 Isopentenyl diphosphate => All-trans-Heptaprenyl diphosphate + 4 Diphosphate in the cytosol. Prenyl transferase, encoded by k141_175_9.
- C'-(3-Indolyl)-glycerol 3-phosphate => Glyceraldehyde 3-phosphate + Indole in the cytosol. Tryptophan synthase, encoded by k141_357_2 and k141_483_6.
- Indole + L-Serine <=> H2O + L-Tryptophan in the cytosol. Tryptophan synthase, encoded by k141_357_2 and k141_483_6.
- Indolepyruvate + L-Phenylalanine <=> Phenylpyruvate + L-Tryptophan in the cytosol. Aromatic amino acid aminotransferase phenylalanine, encoded by k141_405_3.
- 4-Methyl-2-oxopentanoate + L-Phenylalanine <=> L-Leucine + Phenylpyruvate in the cytosol. Aromatic amino acid aminotransferase phenylalanine, encoded by k141_405_3.
- 4-Methyl-2-oxopentanoate + L-Tryptophan <=> Indolepyruvate + L-Leucine in the cytosol. Aromatic amino acid aminotransferase tryptophan, encoded by k141_405_3.
- (S)-3-Methyl-2-oxopentanoate + L-Tryptophan <=> L-Isoleucine + Indolepyruvate in the cytosol. Aromatic amino acid aminotransferase tryptophan, encoded by k141_405_3.
- (S)-3-Methyl-2-oxopentanoate + L-Phenylalanine <=> L-Isoleucine + Phenylpyruvate in the cytosol. Aromatic amino acid aminotransferase phenylalanine, encoded by k141_405_3.
- (S)-3-Methyl-2-oxopentanoate + L-Tyrosine <=> 3-(4-Hydroxyphenyl)pyruvate + L-Isoleucine in the cytosol. Aromatic amino acid aminotransferase tyrosine, encoded by k141_405_3.
- 4-Methyl-2-oxopentanoate + L-Tyrosine <=> 3-(4-Hydroxyphenyl)pyruvate + L-Leucine in the cytosol. Aromatic amino acid aminotransferase tyrosine, encoded by k141_405_3.
- Phenylpyruvate + L-Tyrosine <=> 3-(4-Hydroxyphenyl)pyruvate + L-Phenylalanine in the cytosol. Aromatic amino acid aminotransferase tyrosine, encoded by k141_405_3.
- Indolepyruvate + L-Tyrosine <=> 3-(4-Hydroxyphenyl)pyruvate + L-Tryptophan in the cytosol. Aromatic amino acid aminotransferase tyrosine, encoded by k141_405_3.
- Glyoxylate + 2 H+ + NADH + Ammonia => Glycine + H2O + NAD+ in the cytosol. Glycine oxidoreductase (NADH), encoded by k141_721_3.
- Glycine + H2O + O2 => Glyoxylate + Hydrogen peroxide + H+ + Ammonia in the cytosol. Glycine oxidase, encoded by k141_41_4.